beta-Alanine metabolism - Rhodococcus sp. M8
KEGG pathway rhmm00410
Organism: Rhodococcus sp. M8 (Prokaryotes > Bacteria > Actinomycetota > Rhodococcus)
The steps and any description are KEGG's general ones. This genome's genes are matched to them by orthology.
Only part of this genome's gene assignments is listed here.
Class: Metabolism > Metabolism of other amino acids

[Reactions]
  Propenoyl-CoA <=> 3-Hydroxypropionyl-CoA. 3-Hydroxypropionyl-CoA <=> Propenoyl-CoA + H2O (R03045, EC 4.2.1.17). Catalysed by enoyl-CoA hydratase: ISO16_27565.
  3-Oxopropanoate => Acetyl-CoA. 3-Oxopropanoate + CoA + NAD+ <=> Acetyl-CoA + CO2 + NADH + H+ (R00705, EC 1.2.1.18, 1.2.1.27). Catalysed by malonate-semialdehyde dehydrogenase (acetylating) / methylmalonate-semialdehyde dehydrogenase: ISO16_27545.
  3-Oxopropanoate => Acetyl-CoA. 3-Oxopropanoate + CoA + NADP+ <=> Acetyl-CoA + CO2 + NADPH + H+ (R00706, EC 1.2.1.18). Catalysed by malonate-semialdehyde dehydrogenase (acetylating) / methylmalonate-semialdehyde dehydrogenase: ISO16_27545.
  beta-Alanine <=> 3-Oxopropanoate. beta-Alanine + 2-Oxoglutarate <=> 3-Oxopropanoate + L-Glutamate (R00908, EC 2.6.1.19). Catalysed by 4-aminobutyrate aminotransferase / (S)-3-amino-2-methylpropionate transaminase / 5-aminovalerate transaminase: gabT (ISO16_11905), gabT (ISO16_16900).
  L-Aspartate => beta-Alanine. L-Aspartate <=> beta-Alanine + CO2 (R00489, EC 4.1.1.15). Catalysed by glutamate decarboxylase: ISO16_17130.
  3-Aminopropanal => beta-Alanine. 3-Aminopropanal + NAD+ + H2O <=> beta-Alanine + NADH + H+ (R00904, EC 1.2.1.3). Catalysed by aldehyde dehydrogenase (NAD+): ISO16_22955.
  4-Aminobutyraldehyde => 4-Aminobutanoate. 4-Aminobutyraldehyde + NAD+ + H2O <=> 4-Aminobutanoate + NADH + H+ (R02549, EC 1.2.1.3). Catalysed by aldehyde dehydrogenase (NAD+): ISO16_22955.
